Vitamin B2 metabolism in Escherichia coli KTE54
Subsystem of AGORA2 Escherichia coli KTE54, a genome-scale metabolic model of Escherichia coli KTE54, version 2.01. It holds 16 reactions and 21 genes.

1. 3,4-Dihydroxy-2-butanone-4-phosphate synthase (DB4PS), EC 4.1.99.12
   D-ribulose 5-phosphate(2-) => 3,4-dihydroxy-2-butanone 4-phosphate + Formate + H+  (cytosol)
   Genes: 1182661.3.4325_6.peg

2. riboflavin synthase (RBFSa), EC 2.5.1.9
   4-(1-D-Ribitylamino)-5-aminouracil + 3,4-dihydroxy-2-butanone 4-phosphate => 6,7-Dimethyl-8-(1-D-ribityl)lumazine + 2 H2O + phosphate  (cytosol)
   Genes: 1182661.3.1702_8.peg

3. riboflavin synthase (RBFSb), EC 2.5.1.9
   2 6,7-Dimethyl-8-(1-D-ribityl)lumazine => 4-(1-D-Ribitylamino)-5-aminouracil + Riboflavin  (cytosol)
   Genes: 1182661.3.2902_10.peg

4. CTP:riboflavin 5-phosphotransferase (RBF5PT)
   CTP + Riboflavin <=> CDP + FMN + H+  (cytosol)
   Genes: WP_001309778.1

5. Acid Phosphatase (FMN) (ACP1_FMN_), EC 3.1.3.2
   FMN + H2O => phosphate + Riboflavin  (cytosol)
   Genes: WP_000114248.1

6. Riboflavin Kinase (RBFK), EC 2.7.1.26
   ATP + Riboflavin => ADP + FMN + H+  (cytosol)
   Genes: 1182661.3.1275_19_17.peg

7. FMN Adenylyltransferase (FMNAT), EC 2.7.7.2
   ATP + FMN + H+ => FAD + Diphosphate  (cytosol)
   Genes: 1182661.3.1275_19_17.peg

8. FMN reductase (FMNRx), EC 1.5.1.29
   FMN + H+ + NADH => Reduced FMN + NAD+  (cytosol)
   Genes: WP_001028095.1 or A1SG_RS10880

9. diaminohydroxyphosphoribosylaminopryrimidine deaminase (25drapp) (DHPPDA2), EC 3.5.4.26
   2,5-Diamino-6-(ribosylamino)-4-(3H)-pyrimidinone 5-phosphate + H2O + H+ => 5-Amino-6-(5-phosphoribosylamino)uracil + Ammonium  (cytosol)
   Genes: 1182661.3.1701_2_5.peg

10. 5-amino-6-(5-phosphoribosylamino)uracil reductase (APRAUR), EC 1.1.1.193
   5-Amino-6-(5-phosphoribosylamino)uracil + H+ + NADPH => 5-Amino-6-(5-phosphoribitylamino)uracil + NADP+  (cytosol)
   Genes: 1182661.3.1701_2_5.peg

11. pyrimidine phosphatase (PMDPHT), EC 3.1.3.-
   5-Amino-6-(5-phosphoribitylamino)uracil + H2O => 4-(1-D-Ribitylamino)-5-aminouracil + phosphate  (cytosol)
   Genes: WP_001309561.1

12. Ferroxidase (FERO), EC 1.16.3.1
   4 Fe2+ + 4 H+ + O2 => 4 Fe3+ + 2 H2O  (cytosol)
   Genes: A1SG_RS11540

13. GTP cyclohydrolase II (GTPCII), EC 3.5.4.25
   GTP + 3 H2O => 2,5-Diamino-6-hydroxy-4-(5-phosphoribosylamino)-pyrimidine + Formate + 2 H+ + Diphosphate  (cytosol)
   Genes: 1182661.3.2594.peg

14. diaminohydroxyphosphoribosylaminopyrimidine deaminase (DHPPDA), EC 3.5.4.26
   2,5-Diamino-6-hydroxy-4-(5-phosphoribosylamino)-pyrimidine + H2O + H+ => 5-Amino-6-(5-phosphoribosylamino)uracil + Ammonium  (cytosol)
   Genes: (A1SG_RS13550 and A1SG_RS13550) or (A1SG_RS02020 or WP_001377034.1)

15. GTP diphosphokinase (GTPDPK), EC 2.7.6.5
   ATP + GTP => AMP + Guanosine 3-diphosphate 5-triphosphate + H+  (cytosol)
   Genes: A1SG_RS02570 or A1SG_RS19325 or WP_000226815.1

16. 5-Nucleotidase (dTMP) (NTD5_a), EC 3.1.3.35, 3.1.3.5, 3.1.3.89
   H2O + NMN => phosphate + N-Ribosylnicotinamide  (cytosol)
   Genes: (A1SG_RS13220 or A1SG_RS17845) or A1SG_RS17255